drosopterin and aurodrosopterin biosynthesis in Phytophthora infestans
Subsystem of 16bestgem Phytophthora infestans, a genome-scale metabolic model of Phytophthora infestans. It holds 3 reactions and 8 genes.

- GTP + H2O → H+ + formate + 7,8-dihydroneopterin 3'-triphosphate in the cytosol. GTP 7,8-8,9-dihydrolase, encoded by PITG_08955T0.
- 7,8-dihydroneopterin 3'-triphosphate → triphosphate + H+ + (6R)-6-pyruvoyl-5,6,7,8-tetrahydropterin in the cytosol. 2-Amino-4-hydroxy-6-(erythro-1,2,3-trihydroxypropyl), encoded by PITG_11393T0 and PITG_02663T0.
- H2O + 7,8-dihydropterin + H+ → 7,8-dihydrolumazine + ammonium in the cytosol. dihydropterin deaminase, encoded by (PITG_14888T0) or (PITG_05263T0) or (PITG_07820T0) or (PITG_07820T0 and PITG_05263T0) or (PITG_00577T0) or (PITG_00578T0).

Genes: PITG_11393T0, PITG_02663T0, PITG_08955T0, PITG_14888T0, PITG_05263T0, PITG_07820T0, PITG_00577T0, PITG_00578T0